GFM_MEintmetabat3163_SEED_model (celawson87/reverseEcology): Vitamin B6 metabolism
Organism: an organism or community that the file does not name
4 reactions and 2 genes.
The model file names no subsystems; reactions are grouped by the subsystem or pathway that their identifiers have in BiGG, VMH, KEGG or MetaCyc, so a group may be only a fragment of its pathway.

1. O-Phospho-4-hydroxy-L-threonine phospho-lyase (adding water) (rxn03446_c0), EC 4.2.3.1
   H2O + 4-(Phosphonooxy)-threonine → 4-Hydroxy-L-threonine + H+ + Phosphate  (cytosol_0)
   Genes: kb|g.236116.CDS.44

2. Pyridoxamine-5'-phosphate:oxygen oxidoreductase (deaminating) (rxn00208_c0), EC 1.4.3.5
   H2O + Pyridoxamine phosphate + O2 → Pyridoxal phosphate + NH3 + H2O2  (cytosol_0)
   Genes: kb|g.236116.CDS.522

3. Pyridoxine 5-phosphate:oxygen oxidoreductase (deaminating) (rxn00209_c0), EC 1.4.3.5
   O2 + Pyridoxine phosphate → Pyridoxal phosphate + H2O2  (cytosol_0)
   Genes: kb|g.236116.CDS.522

4. rxn05116 (rxn05116_c0)
   H+ + 2-Amino-3-oxo-4-phosphonooxybutyrate → CO2 + 3-Amino-2-oxopropyl phosphate  (cytosol_0)
   Genes: unknown gene

Genes: kb|g.236116.CDS.44, kb|g.236116.CDS.522